Cardiolipin Biosynthesis CL(a-13:0/15:0/i-21:0/24:0) (SMP0679135)

Organism: Rattus norvegicus
Category: Metabolite Pathway / Metabolic
Propagated by homology from SMP0232281

Summary:
Cardiolipin (CL) is an important component of the inner mitochondrial membrane where it constitutes about 20% of the total lipid composition. It is essential for the optimal function of numerous enzymes that are involved in mitochondrial energy metabolism (Wikipedia). Cardiolipin biosynthesis occurs mainly in the mitochondria, but there also exists an alternative synthesis route for CDP-diacylglycerol that takes place in the endoplasmic reticulum. This second route may supplement this pathway. All membrane-localized enzymes are coloured dark green in the image. First, dihydroxyacetone phosphate (or glycerone phosphate) from glycolysis is used by the cytosolic enzyme glycerol-3-phosphate dehydrogenase [NAD(+)] to synthesize sn-glycerol 3-phosphate. Second, the mitochondrial outer membrane enzyme glycerol-3-phosphate acyltransferase esterifies an acyl-group to the sn-1 position of sn-glycerol 3-phosphate to form 1-acyl-sn-glycerol 3-phosphate (lysophosphatidic acid or LPA). Third, the enzyme 1-acyl-sn-glycerol-3-phosphate acyltransferase converts LPA into phosphatidic acid (PA or 1,2-diacyl-sn-glycerol 3-phosphate) by esterifying an acyl-group to the sn-2 position of the glycerol backbone. PA is then transferred to the inner mitochondrial membrane to continue cardiolipin synthesis. Fourth, magnesium-dependent phosphatidate cytidylyltransferase catalyzes the conversion of PA into CDP-diacylglycerol. Fifth, CDP-diacylglycerol--glycerol-3-phosphate 3-phosphatidyltransferase synthesizes phosphatidylglycerophosphate (PGP). Sixth, phosphatidylglycerophosphatase and protein-tyrosine phosphatase dephosphorylates PGP to form phosphatidylglycerol (PG). Last, cardiolipin synthase catalyzes the synthesis of cardiolipin by transferring a phosphatidyl group from a second CDP-diacylglycerol to PG. It requires a divalent metal cation cofactor.

References:
PMID 15057822, PMID 22673903, PMID 15489334, PMID 15632090